Cardiolipin Biosynthesis CL(22:5(7Z,10Z,13Z,16Z,19Z)/18:4(6Z,9Z,12Z,15Z)/18:4(6Z,9Z,12Z,15Z)/16:0) (SMP0244911)

Organism: Homo sapiens
Category: Metabolite Pathway / Metabolic

Summary:
Cardiolipin (CL) is an important component of the inner mitochondrial membrane where it constitutes about 20% of the total lipid composition. It is essential for the optimal function of numerous enzymes that are involved in mitochondrial energy metabolism (Wikipedia). Cardiolipin biosynthesis occurs mainly in the mitochondria, but there also exists an alternative synthesis route for CDP-diacylglycerol that takes place in the endoplasmic reticulum. This second route may supplement this pathway. All membrane-localized enzymes are coloured dark green in the image. First, dihydroxyacetone phosphate (or glycerone phosphate) from glycolysis is used by the cytosolic enzyme glycerol-3-phosphate dehydrogenase [NAD(+)] to synthesize sn-glycerol 3-phosphate. Second, the mitochondrial outer membrane enzyme glycerol-3-phosphate acyltransferase esterifies an acyl-group to the sn-1 position of sn-glycerol 3-phosphate to form 1-acyl-sn-glycerol 3-phosphate (lysophosphatidic acid or LPA). Third, the enzyme 1-acyl-sn-glycerol-3-phosphate acyltransferase converts LPA into phosphatidic acid (PA or 1,2-diacyl-sn-glycerol 3-phosphate) by esterifying an acyl-group to the sn-2 position of the glycerol backbone. PA is then transferred to the inner mitochondrial membrane to continue cardiolipin synthesis. Fourth, magnesium-dependent phosphatidate cytidylyltransferase catalyzes the conversion of PA into CDP-diacylglycerol. Fifth, CDP-diacylglycerol--glycerol-3-phosphate 3-phosphatidyltransferase synthesizes phosphatidylglycerophosphate (PGP). Sixth, phosphatidylglycerophosphatase and protein-tyrosine phosphatase dephosphorylates PGP to form phosphatidylglycerol (PG). Last, cardiolipin synthase catalyzes the synthesis of cardiolipin by transferring a phosphatidyl group from a second CDP-diacylglycerol to PG. It requires a divalent metal cation cofactor.

Proteins:
Glycerol-3-phosphate dehydrogenase [NAD(+)], cytoplasmic (GPD1, P21695); 1-Acyl-sn-glycerol-3-phosphate acyltransferase epsilon (AGPAT5, Q9NUQ2); Phosphatidate cytidylyltransferase 2 (CDS2, O95674); CDP-diacylglycerol--glycerol-3-phosphate 3-phosphatidyltransferase, mitochondrial (PGS1, Q32NB8); Phosphatidylglycerophosphatase and protein-tyrosine phosphatase 1 (PTPMT1, Q8WUK0); Cardiolipin synthase (CRLS1, Q9UJA2); Glycerol-3-phosphate acyltransferase

Genes in the diagram:
GPAM

Metabolites:
Clupanodonoyl-CoA; Coenzyme A; Cytidine monophosphate; Cytidine triphosphate; Dihydroxyacetone phosphate; Glycerol 3-phosphate; Hydrogen Ion; LysoPA(22:5(7Z,10Z,13Z,16Z,19Z)/0:0); NAD; NADH; PA(22:5(7Z,10Z,13Z,16Z,19Z)/18:4(6Z,9Z,12Z,15Z)); PG(16:0/16:0); Phosphate; Pyrophosphate; Stearidonoyl-CoA; Water

Reactions among these elements:
1. Dihydroxyacetone phosphate + NADH => Glycerol 3-phosphate + NAD; enzyme: Glycerol-3-phosphate dehydrogenase [NAD(+)], cytoplasmic (GPD1)
2. Clupanodonoyl-CoA + Glycerol 3-phosphate => Coenzyme A + LysoPA(22:5(7Z,10Z,13Z,16Z,19Z)/0:0); enzyme: Glycerol-3-phosphate acyltransferase (GPAM)

References:
PMID 16678169, PMID 21173190, PMID 22409430, PMID 18238778, PMID 16460752, PMID 24549054, PMID 7772607, PMID 14702039, PMID 17974005